conversion of succinate to propanoate in an organism or community that the file does not name
Subsystem of gapseq_com (YunliEricHsieh/IMIC), a genome-scale metabolic model of an organism or community that the file does not name. It holds 3 reactions and 2 genes.
The model file names no subsystems; reactions are grouped by the subsystem or pathway that their identifiers have in BiGG, VMH, KEGG or MetaCyc, so a group may be only a fragment of its pathway.

- H+-c0 + L-methylmalonyl-CoA-c0 => Propionyl-CoA-c0 + CO2-c0 in the c 8. methylmalonyl-CoA carboxy-lyase, encoded by HLX50_19545.
- Propionyl-CoA-c0 + Succinate-c0 => Propionate-c0 + Succinyl-CoA-c0 in the c 8. RXN0-268.c, no gene assigned.
- Propionate-c0 + Succinyl-CoA-c0 => Propionyl-CoA-c0 + Succinate-c0 in the c 8. RXN0-268.c, encoded by HLX50_20470.